One subsystem of Path2Models BMID000000142364, a genome-scale metabolic model of Helicobacter pylori SNT49: 13 reactions and 9 genes.
The model assigns no subsystems; reactions are grouped by the KEGG pathway of their KEGG reaction, so a group may be only a fragment of its pathway. Arrows are two-way because the pipeline did not curate directions.

reaction | equation | compartment | EC | gene rule | PMID
UDP-N-acetylmuramoyl-L-alanyl-D-glutamyl-meso-2,6-diaminoheptanedioate:D-alanyl-D-alanine ligase(ADP-forming) | H(+) + UDP-N-acetylmuramoyl-L-alanyl-D-glutamyl-6-carboxy-L-lysyl-D-alanyl-D-alanine + ADP + phosphate <-> UDP-N-acetylmuramoyl-L-alanyl-D-gamma-glutamyl-meso-2,6-diaminoheptanedioate(4-) + ATP + D-alanyl-D-alanine | intracellular | 6.3.2.10, 6.3.2.15 | HPSNT_03825 | -
D-alanine:D-alanine ligase (ADP-forming) | H(+) + D-alanyl-D-alanine + ADP + phosphate <-> 2 D-alanine zwitterion + ATP | intracellular | 6.3.2.4 | HPSNT_03815 | -
UDP-N-acetylmuramoyl-L-alanyl-D-glutamyl-L-lysine:alanyl-D-alanine ligase (ADP-forming) | H(+) + ADP + UDP-N-acetyl-alpha-D-muramoyl-L-alanyl-gamma-D-glutamyl-L-lysyl-D-alanyl-D-alanine + phosphate <-> ATP + D-alanyl-D-alanine + UDP-N-acetylmuramoyl-L-alanyl-D-gamma-glutamyl-L-lysine(3-) | intracellular | 6.3.2.10 | HPSNT_03825 | -
UDP-N-acetylmuramoyl-L-alanyl-D-glutamate:(L)-meso-2,6-diaminoheptanedioate gamma-ligase (ADP-forming) | H(+) + UDP-N-acetylmuramoyl-L-alanyl-D-gamma-glutamyl-meso-2,6-diaminoheptanedioate(4-) + ADP + phosphate <-> ATP + meso-2,6-diaminopimelic acid dizwitterion + UDP-N-acetylmuramoyl-L-alanyl-D-glutamate(4-) | intracellular | 6.3.2.13 | HPSNT_07405 | -
UDP-N-acetylmuramoyl-L-alanine:D-glutamate ligase(ADP-forming) | H(+) + ADP + phosphate + UDP-N-acetylmuramoyl-L-alanyl-D-glutamate(4-) <-> UDP-N-acetylmuramoyl-L-alaninate(3-) + ATP + D-glutamate | intracellular | 6.3.2.9 | HPSNT_02545 | -
UDP-N-acetylmuramate:L-alanine ligase (ADP-forming) | H(+) + UDP-N-acetylmuramoyl-L-alaninate(3-) + ADP + phosphate <-> ATP + L-alanine zwitterion + UDP-N-acetyl-alpha-D-muramate | intracellular | 6.3.2.8 | HPSNT_03205 | -
UDP-N-acetylmuramate:NADP+ oxidoreductase | H(+) + NADH(2-) + UDP-N-acetyl-3-O-(1-carboxylatovinyl)-alpha-D-glucosamine <-> UDP-N-acetyl-alpha-D-muramate + NAD(+) | intracellular | 1.1.1.158 | HPSNT_06985 | -
UDP-N-acetylmuramate:NADP+ oxidoreductase | H(+) + UDP-N-acetyl-3-O-(1-carboxylatovinyl)-alpha-D-glucosamine + NADPH <-> NADP(+) + UDP-N-acetyl-alpha-D-muramate | intracellular | 1.1.1.158 | HPSNT_06985 | -
UDP-N-acetyl-D-glucosamine:N-acetyl-alpha-D-muramyl(oyl-L-Ala-gamma-D-Glu-L-Lys-D-Ala-D-Ala)-diphosphoundecaprenol 4-beta-N-acetylglucosaminlytransferase | H(+) + undecaprenyldiphosphonato-N-acetyl-(N-acetylglucosaminyl)muramoyl-L-alanyl-gamma-D-glutamyl-L-lysyl-D-alanyl-D-alanine + UDP <-> undecaprenyldiphosphonato-N-acetylmuramoyl-L-alanyl-D-gamma-glutamyl-L-lysyl-D-alanyl-D-alanine + UDP-N-acetyl-alpha-D-glucosamine(2-) | intracellular | 2.4.1.227 | HPSNT_05760 | -
UDPMurAc(oyl-L-Ala-D-gamma-Glu-L-Lys-D-Ala-D-Ala):undecaprenyl-phosphate phospho-N-acetylmuramoyl-pentapeptide-transferase | undecaprenyldiphosphonato-N-acetylmuramoyl-L-alanyl-D-gamma-glutamyl-L-lysyl-D-alanyl-D-alanine + UMP(2-) <-> UDP-N-acetyl-alpha-D-muramoyl-L-alanyl-gamma-D-glutamyl-L-lysyl-D-alanyl-D-alanine + ditrans,octacis-undecaprenyl phosphate | intracellular | 2.7.8.13 | HPSNT_02540 | -
UDP-N-acetylmuramoyl-L-alanyl-gamma-D-glutamyl-meso-2,6-diaminopimeloyl-D-alanyl-D-alanine:undecaprenyl-phosphate phospho-N-acetylmuramoyl-pentapeptide-transferase | UDP-N-acetylmuramoyl-L-alanyl-D-glutamyl-6-carboxy-L-lysyl-D-alanyl-D-alanine + ditrans,octacis-undecaprenyl phosphate <-> N-acetylmuramoyl-L-alanyl-D-glutamyl-meso-2,6-diaminopimelyl-D-alanyl-D-alanine-diphosphoundecaprenol + UMP(2-) | intracellular | 2.7.8.13 | HPSNT_02540 | -
UDP-N-acetyl-D-glucosamine:undecaprenyl-diphospho-N-acetylmuramoyl-L-alanyl-gamma-D-glutamyl-meso-2,6-diaminopimeloyl-D-alanyl-D-alanine 4-beta-N-acetylglucosaminlytransferase | H(+) + N-acetylmuramoyl-L-alanyl-D-glutamyl-meso-2,6-diaminopimelyl-D-alanyl-D-alanine-diphosphoundecaprenyl-N-acetylglucosamine + UDP <-> N-acetylmuramoyl-L-alanyl-D-glutamyl-meso-2,6-diaminopimelyl-D-alanyl-D-alanine-diphosphoundecaprenol + UDP-N-acetyl-alpha-D-glucosamine(2-) | intracellular | 2.4.1.227 | HPSNT_05760 | -
Phosphoenolpyruvate:UDP-N-acetyl-D-glucosamine 1-carboxyvinyl-transferase | UDP-N-acetyl-alpha-D-glucosamine(2-) + phosphoenolpyruvate <-> UDP-N-acetyl-3-O-(1-carboxylatovinyl)-alpha-D-glucosamine + phosphate | intracellular | 2.5.1.7 | HPSNT_03340 | -

Subsystem: Peptidoglycan biosynthesis